AGORA2 Escherichia coli 2854350: Purine synthesis
Organism: Escherichia coli 2854350
13 reactions and 14 genes.

- N6-(1,2-Dicarboxyethyl)-AMP ⇌ AMP + Fumarate in the cytosol. adenylsuccinate lyase (EC 4.3.2.2), encoded by (WP_000423729.1 or EC2854350_RS08435) or (WP_000423729.1 or EC2854350_RS08435).
- (S)-2-[5-Amino-1-(5-phospho-D-ribosyl)imidazole-4-carboxamido]succinate ⇌ 5-Amino-1-(5-Phospho-D-ribosyl)imidazole-4-carboxamide + Fumarate in the cytosol. adenylosuccinate lyase (EC 4.3.2.2), encoded by (EC2854350_RS08435 or WP_000423729.1) or (EC2854350_RS08435 or WP_000423729.1).
- 10-Formyltetrahydrofolate + 5-Amino-1-(5-Phospho-D-ribosyl)imidazole-4-carboxamide ⇌ 5-Formamido-1-(5-phospho-D-ribosyl)imidazole-4-carboxamide + 5,6,7,8-Tetrahydrofolate in the cytosol. Phosphoribosylaminoimidazolecarboxamide Formyltransferase (EC 2.1.2.3), encoded by 1125636.3.4544_12.peg.
- H2O + IMP ⇌ 5-Formamido-1-(5-phospho-D-ribosyl)imidazole-4-carboxamide in the cytosol. IMP Cyclohydrolase (EC 2.1.2.3, 3.5.4.10), encoded by 1125636.3.4544_12.peg.
- L-glutamine + H2O + 5-Phospho-alpha-D-ribose 1-diphosphate → L-glutamate + Diphosphate + 5-Phospho-beta-D-ribosylamine in the cytosol. Glutamine Phosphoribosyldiphosphate Amidotransferase (EC 2.4.2.14), encoded by 1125636.3.2782.peg.
- ATP + Glycine + 5-Phospho-beta-D-ribosylamine → ADP + N1-(5-Phospho-D-ribosyl)glycinamide + H+ + phosphate in the cytosol. phosphoribosylglycinamide synthetase (EC 6.3.4.13), encoded by 1125636.3.4543.peg.
- 10-Formyltetrahydrofolate + N1-(5-Phospho-D-ribosyl)glycinamide → N2-Formyl-N1-(5-phospho-D-ribosyl)glycinamide + H+ + 5,6,7,8-Tetrahydrofolate in the cytosol. phosphoribosylglycinamide formyltransferase, irreversible (EC 2.1.2.2), encoded by 1125636.3.2313_4.peg or 1125636.3.2986_3.peg.
- ATP + N2-Formyl-N1-(5-phospho-D-ribosyl)glycinamide + L-glutamine + H2O → ADP + 2-(Formamido)-N1-(5-phospho-D-ribosyl)acetamidine + L-glutamate + H+ + phosphate in the cytosol. Phosphoribosylformylglycinamidine Synthase (EC 6.3.5.3), encoded by 1125636.3.3048_5_6.peg or 1125636.3.3048_5_6.peg.
- ATP + 2-(Formamido)-N1-(5-phospho-D-ribosyl)acetamidine → ADP + 5-amino-1-(5-phospho-D-ribosyl)imidazole + 2 H+ + phosphate in the cytosol. phosphoribosylaminoimidazole synthase (EC 6.3.3.1), encoded by 1125636.3.2985_8.peg.
- 5-amino-1-(5-phospho-D-ribosyl)imidazole + ATP + Bicarbonate → 5-amino-1-(5-phospho-D-ribosyl)imidazole-4-carboxylate + ADP + H+ + phosphate in the cytosol. Phosphoribosylaminoimidazole carboxylase (EC 4.1.1.21), encoded by 1125636.3.803_9.peg.
- 5-amino-1-(5-phospho-D-ribosyl)imidazole-4-carboxylate + L-aspartate + ATP → (S)-2-[5-Amino-1-(5-phospho-D-ribosyl)imidazole-4-carboxamido]succinate + ADP + H+ + phosphate in the cytosol. phosphoribosylaminoimidazolesuccinocarboxamide synthase (EC 6.3.2.6), encoded by 1125636.3.2959_10.peg.
- ATP + Formate + N1-(5-Phospho-D-ribosyl)glycinamide → ADP + N2-Formyl-N1-(5-phospho-D-ribosyl)glycinamide + H+ + phosphate in the cytosol. GAR transformylase-T (EC 2.1.2.-), encoded by EC2854350_RS12065 or WP_000173491.1.
- ATP + Inosine → ADP + H+ + IMP in the cytosol. Insosine Kinase (EC 2.7.1.73), encoded by EC2854350_RS03695.

Genes: WP_000423729.1, EC2854350_RS08435, 1125636.3.4544_12.peg, 1125636.3.803_9.peg, 1125636.3.2313_4.peg, 1125636.3.2986_3.peg, EC2854350_RS12065, WP_000173491.1, 1125636.3.2782.peg, EC2854350_RS03695, 1125636.3.4543.peg, 1125636.3.2985_8.peg, 1125636.3.2959_10.peg, 1125636.3.3048_5_6.peg